One subsystem of Path2Models BMID000000140330, a genome-scale metabolic model of Nostoc sp. (strain PCC 7120 / UTEX 2576): 2 reactions and 1 gene.
The model assigns no subsystems; reactions are grouped by the KEGG pathway of their KEGG reaction, so a group may be only a fragment of its pathway. Arrows are two-way because the pipeline did not curate directions.

1. farnesyl-diphosphate:farnesyl-diphosphate farnesyltransferase, EC 2.5.1.-, 2.5.1.103, 2.5.1.21, 2.5.1.96
   2 Farnesyl diphosphate <-> diphosphate(3-) + presqualene diphosphate  (intracellular)
   Genes: alr1805

2. presqualene-diphosphate diphosphate-lyase (reducing, squalene-forming), EC 1.3.1.-, 1.3.1.96, 2.5.1.21
   H(+) + presqualene diphosphate + NADPH <-> diphosphate(3-) + squalene + NADP(+)  (intracellular)
   Genes: alr1805

Subsystem: Steroid biosynthesis